Phenylalanine, tyrosine and tryptophan biosynthesis in Anaerostipes hadrus 2 (metagenomic species pangenome msp_0554)
Subsystem of Gut microbiome atlas model msp_0554, a genome-scale metabolic model of Anaerostipes hadrus 2 (metagenomic species pangenome msp_0554). It holds 17 reactions.
The model file names no subsystems; reactions are grouped by the subsystem or pathway that their identifiers have in BiGG, VMH, KEGG or MetaCyc, so a group may be only a fragment of its pathway.

reaction | equation | compartment | EC | gene rule | PMID
L-Serine hydro-lyase (adding indoleglycerol-phosphate) | L-Serine + indol -> H2O + L-Tryptophan | cytosol | 4.2.1.20 | - | -
L-Arogenate hydro-lyase (decarboxylating) | H+ + Pretyrosine -> H2O + CO2 + L-Phenylalanine | cytosol | 4.2.1.51, 4.2.1.91 | - | -
Phosphoenolpyruvate:D-erythrose-4-phosphate | H2O + Phosphoenolpyruvate + D-Erythrose4-phosphate -> Phosphate + H+ + DAHP | cytosol | 2.5.1.54, 4.1.2.15 | - | -
2-Dehydro-3-deoxy-D-arabino-heptonate 7-phosphate phosphate-lyase | DAHP -> Phosphate + H+ + 5-Dehydroquinate | cytosol | 4.2.3.4, 4.6.1.3 | - | -
3-Dehydroquinate hydro-lyase | 5-Dehydroquinate -> H2O + 3-Dehydroshikimate | cytosol | 4.2.1.10 | - | -
(1S,2R)-1-C-(indol-3-yl)glycerol 3-phosphate | Glyceraldehyde3-phosphate + indol -> Indoleglycerol phosphate | cytosol | 4.1.2.8, 4.2.1.20 | - | -
ATP:shikimate 3-phosphotransferase | ATP + Shikimate -> ADP + 3-phosphoshikimate | cytosol | 2.7.1.71 | - | -
Phosphoenolpyruvate:3-phosphoshikimate | Phosphoenolpyruvate + 3-phosphoshikimate <-> Phosphate + H+ + 5-O--1-Carboxyvinyl-3-phosphoshikimate | cytosol | 2.5.1.19 | - | -
5-O-(1-Carboxyvinyl)-3-phosphoshikimate phosphate-lyase | 5-O--1-Carboxyvinyl-3-phosphoshikimate -> Phosphate + H+ + Chorismate | cytosol | 4.2.3.5 | - | -
Chorismate pyruvate-lyase (amino-accepting) | NH3 + Chorismate -> H2O + Pyruvate + H+ + Anthranilate | cytosol | 4.1.3.27 | - | -
N-(5-Phospho-D-ribosyl)anthranilate:pyrophosphate | Anthranilate + PRPP -> PPi + N-5-phosphoribosyl-anthranilate | cytosol | 2.4.2.18 | - | -
N-(5-Phospho-beta-D-ribosyl)anthranilate ketol-isomerase | N-5-phosphoribosyl-anthranilate <-> 1-(2-carboxyphenylamino)-1-deoxyribulose 5-phosphate | cytosol | 5.3.1.24 | - | -
1-(2-Carboxyphenylamino)-1-deoxy-D-ribulose-5-phosphate | H+ + 1-(2-carboxyphenylamino)-1-deoxyribulose 5-phosphate -> H2O + CO2 + Indoleglycerol phosphate | cytosol | 4.1.1.48 | - | -
Chorismate pyruvate-lyase (amino-accepting) | L-Glutamine + Chorismate -> Pyruvate + L-Glutamate + H+ + Anthranilate | cytosol | 4.1.3.27 | - | -
Chorismate pyruvatemutase | Chorismate -> Prephenate | cytosol | 5.4.99.5 | - | -
Prephenate hydro-lyase (decarboxylating) | H+ + Prephenate -> H2O + CO2 + Phenylpyruvate | cytosol | 4.2.1.51, 4.2.1.91 | - | -
Prephenate:NAD+ oxidoreductase(decarboxylating) | NAD + Prephenate -> NADH + CO2 + p-hydroxyphenylpyruvate | cytosol | 1.3.1.12, 1.3.1.43, 1.3.1.52 | - | -